miBC2022_Pumilibacter_muris_CLA_AA_M08-draft (thh32/MiMiC2): S-adenosyl-L-methionine cycle II
Organism: an organism or community that the file does not name
4 reactions and 2 genes.

- Homocysteine + 5-Methyltetrahydropteroyltri-L-glutamate → L-Methionine + Tetrahydropteroyltri-L-glutamate in the cytosol. 5-Methyltetrahydropteroyltri-L-glutamate:L-homocysteine S-methyltransferase (EC 2.1.1.14), no gene assigned. KEGG R04405; MetaNetX MNXR101555.
- H2O + ATP + L-Methionine → H+ + Phosphate + PPi + S-Adenosyl-L-methionine in the cytosol. ATP:L-methionine S-adenosyltransferase (EC 2.5.1.6, 2.4.2.13), encoded by NODE_3_length_264418_cov_367.729160_63444_64541 or NODE_5_length_212698_cov_356.816241_100591_99401. KEGG R00177; MetaNetX MNXR101407.
- 5-Methyltetrahydropteroyltri-L-glutamate + Selenohomocysteine ⇌ Tetrahydropteroyltri-L-glutamate + Selenomethionine in the cytosol. 5-methyltetrahydropteroyltri-L-glutamate:L-selenohomocysteine Se-methyltransferase (EC 2.1.1.14), no gene assigned.
- H2O + ATP + Selenomethionine → H+ + Phosphate + PPi + Se-Adenosylselenomethionine in the cytosol. ATP:L-selenomethione S-adenosyltransferase (EC 2.5.1.6, 2.4.2.13), encoded by NODE_3_length_264418_cov_367.729160_63444_64541 or NODE_5_length_212698_cov_356.816241_100591_99401. KEGG R04771; MetaNetX MNXR104321.

Genes: NODE_3_length_264418_cov_367.729160_63444_64541, NODE_5_length_212698_cov_356.816241_100591_99401